Path2Models BMID000000140227: Pantothenate and CoA biosynthesis
Organism: Burkholderia mallei (strain NCTC 10247)
21 reactions and 42 genes.
The model assigns no subsystems; reactions are grouped by the KEGG pathway of their KEGG reaction, so a group may be only a fragment of its pathway. Arrows are two-way because the pipeline did not curate directions.

- 2 H(+) + H2O + N-carbamoyl-beta-alaninate ⇌ CO(2) + beta-alanine zwitterion + NH4(+) in the intracellular. N-Carbamoyl-beta-alanine amidohydrolase (EC 3.5.1.6), encoded by BMA10247_A1266.
- H(+) + diphosphate(3-) + AMP + (R)-pantothenate ⇌ beta-alanine zwitterion + ATP + (R)-pantoate in the intracellular. (R)-Pantoate:beta-alanine ligase (AMP-forming) (EC 6.3.2.1), encoded by BMA10247_1624 or MetaCyc_GH97_1616_MONOMER.
- H(+) + L-aspartate(1-) ⇌ CO(2) + beta-alanine zwitterion in the intracellular. L-aspartate 1-carboxy-lyase (beta-alanine-forming) (EC 4.1.1.11, 4.1.1.15), encoded by BMA10247_1625 or MetaCyc_GH97_1617_MONOMER.
- H2O + (R)-pantothenate ⇌ beta-alanine zwitterion + (R)-pantoate in the intracellular. Pantothenate amidohydrolase (EC 3.5.1.22), encoded by BMA10247_1624.
- H(+) + NADPH + 2-dehydropantoate ⇌ NADP(+) + (R)-pantoate in the intracellular. (R)-Pantoate:NADP+ 2-oxidoreductase (EC 1.1.1.169), encoded by BMA10247_0095 or BMA10247_1238 or BMA10247_2141 or MetaCyc_GH97_95_MONOMER or MetaCyc_GH97_1235_MONOMER or MetaCyc_GH97_2132_MONOMER.
- H(+) + 2-acetyllactate + NADPH ⇌ NADP(+) + 2,3-dihydroxy-3-methylbutanoate in the intracellular. 2,3-Dihydroxy-3-methylbutanoate:NADP+ oxidoreductase (isomerizing) (EC 1.1.1.86), encoded by BMA10247_0398 or BMA10247_A0844 or MetaCyc_GH97_4376_MONOMER or MetaCyc_GH97_398_MONOMER.
- 2,3-dihydroxy-3-methylbutanoate ⇌ H2O + 3-methyl-2-oxobutanoate in the intracellular. 2,3-Dihydroxy-3-methylbutanoate hydro-lyase (EC 4.2.1.9), encoded by BMA10247_1647 or MetaCyc_GH97_1640_MONOMER.
- 3-methyl-2-oxobutanoate + L-glutamate ⇌ L-valine zwitterion + 2-oxoglutarate in the intracellular. L-Valine:2-oxoglutarate aminotransferase (EC 2.6.1.42, 2.6.1.6), encoded by BMA10247_0034 or MetaCyc_GH97_34_MONOMER.
- (6R)-5,10-methylenetetrahydrofolate + H2O + 3-methyl-2-oxobutanoate ⇌ (6S)-5,6,7,8-tetrahydrofolate + 2-dehydropantoate in the intracellular. 5,10-Methylenetetrahydrofolate:3-methyl-2-oxobutanoate hydroxymethyltransferase (EC 2.1.2.11), encoded by BMA10247_2202 or MetaCyc_GH97_2193_MONOMER.
- H(+) + 2 pyruvate ⇌ CO(2) + 2-acetyllactate in the intracellular. pyruvate:pyruvate acetaldehydetransferase (decarboxylating) (EC 2.2.1.6, 4.1.3.18), encoded by BMA10247_0396 or BMA10247_0397 or BMA10247_3054 or BMA10247_A0246 or MetaCyc_GH97_3781_MONOMER or MetaCyc_GH97_396_MONOMER or MetaCyc_GH97_397_MONOMER or MetaCyc_GH97_3043_MONOMER.
- H(+) + N-[(R)-4-phosphonatopantothenoyl]-L-cysteinate ⇌ CO(2) + D-pantetheine 4'-phosphate in the intracellular. N-[(R)-4'-Phosphopantothenoyl]-L-cysteine carboxy-lyase (EC 4.1.1.36), encoded by BMA10247_2114 or MetaCyc_GH97_2105_MONOMER.
- H(+) + D-pantetheine 4'-phosphate + ADP ⇌ pantetheine + ATP in the intracellular. ATP:pantothenate 4'-phosphotransferase (EC 2.7.1.33, 2.7.1.34), encoded by BMA10247_3205.
- H(+) + ATP + D-pantetheine 4'-phosphate ⇌ diphosphate(3-) + 3'-dephospho-CoA(2-) in the intracellular. ATP:pantetheine-4'-phosphate adenylyltransferase (EC 2.7.7.3), encoded by BMA10247_2925 or MetaCyc_GH97_2915_MONOMER.
- H(+) + CoA + ADP ⇌ ATP + 3'-dephospho-CoA(2-) in the intracellular. ATP:dephospho-CoA 3'-phosphotransferase (EC 2.7.1.24), encoded by BMA10247_3248 or MetaCyc_GH97_3234_MONOMER.
- H2O + 3'-dephospho-CoA(2-) ⇌ 2 H(+) + AMP + D-pantetheine 4'-phosphate in the intracellular. Dephospho-CoA nucleotidohydrolase (EC 3.6.1.9), encoded by BMA10247_2925.
- H2O + holo-[acyl-carrier protein] ⇌ apo-[acyl-carrier protein] + D-pantetheine 4'-phosphate in the intracellular. [Acyl-carrier-protein] 4'-pantetheine-phosphohydrolase (EC 3.1.4.14), no gene assigned.
- CoA + apo-[acyl-carrier protein] ⇌ adenosine 3',5'-bisphosphate + holo-[acyl-carrier protein] in the intracellular. CoA:apo-[acyl-carrier-protein] pantetheinephosphotransferase (EC 2.7.8.-, 2.7.8.7), encoded by BMA10247_1785 or BMA10247_1683 or BMA10247_A2291 or MetaCyc_GH97_5804_MONOMER or MetaCyc_GH97_1777_MONOMER.
- H(+) + diphosphate(3-) + AMP + N-[(R)-4-phosphonatopantothenoyl]-L-cysteinate ⇌ ATP + (R)-4'-phosphopantothenate + L-cysteine zwitterion in the intracellular. (R)-4'-Phosphopantothenate:L-cysteine ligase (EC 6.3.2.5), encoded by BMA10247_2114.
- (R)-4'-phosphopantothenate + L-cysteine zwitterion + CTP(3-) ⇌ H(+) + diphosphate(3-) + CMP + N-[(R)-4-phosphonatopantothenoyl]-L-cysteinate in the intracellular. (R)-4'-Phosphopantothenate:L-cysteine ligase (EC 6.3.2.5), encoded by BMA10247_2114 or MetaCyc_GH97_2105_MONOMER.
- H(+) + N-[(R)-4-phosphonatopantothenoyl]-L-cysteinate + ADP ⇌ ATP + N-[(R)-pantothenoyl]-L-cysteinate in the intracellular. ATP:pantothenate 4'-phosphotransferase (EC 2.7.1.33), encoded by BMA10247_3205.
- H(+) + (R)-4'-phosphopantothenate + ADP ⇌ ATP + (R)-pantothenate in the intracellular. ATP:pantothenate 4'-phosphotransferase (EC 2.7.1.33), encoded by BMA10247_3205 or MetaCyc_GH97_3191_MONOMER.